# Arginine and proline metabolism - Sulfitobacter sp. CB2047
KEGG pathway sulb00330
Organism: Sulfitobacter sp. CB2047 (Prokaryotes > Bacteria > Alphaproteobacteria > Sulfitobacter)
Projected from a reference pathway through KEGG orthologs, so not all of it need apply to this organism.
Only part of this genome's gene assignments is listed here.
Class: Metabolism > Amino acid metabolism

Polyamine biosynthesis, arginine => ornithine => putrescine (module M00134, complete in this genome):
1. L-Arginine => L-Ornithine. L-Arginine + H2O <=> L-Ornithine + Urea (R00551, EC 3.5.3.1). Catalysed by arginase: rocF (IV89_001893).
2. L-Ornithine => Putrescine. L-Ornithine <=> Putrescine + CO2 (R00670, EC 4.1.1.17). Catalysed by ornithine decarboxylase: IV89_003014.

Proline degradation, proline => glutamate (module M00970, complete in this genome):
1. L-Proline => (S)-1-Pyrroline-5-carboxylate. L-Proline + Quinone <=> (S)-1-Pyrroline-5-carboxylate + Hydroquinone (R01253, EC 1.5.5.2). Catalysed by RHH-type transcriptional regulator, proline utilization regulon repressor / proline dehydrogenase / delta 1-pyrroline-5-carboxylate dehydrogenase: putA (IV89_001185).
2. (S)-1-Pyrroline-5-carboxylate <=> L-Glutamate 5-semialdehyde. L-Glutamate 5-semialdehyde <=> (S)-1-Pyrroline-5-carboxylate + H2O (R03314). Non-enzymatic.
3. L-Glutamate 5-semialdehyde => L-Glutamate. L-Glutamate 5-semialdehyde + NADP+ + H2O <=> L-Glutamate + NADPH + H+ (R13148, EC 1.2.1.88). Catalysed by RHH-type transcriptional regulator, proline utilization regulon repressor / proline dehydrogenase / delta 1-pyrroline-5-carboxylate dehydrogenase: putA.

Further reactions:
* Agmatine => Putrescine. Agmatine + H2O <=> Putrescine + Urea (R01157, EC 3.5.3.11). Catalysed by agmatinase: speB (IV89_001777).
* N4-Acetylaminobutanal => 4-Acetamidobutanoate. N4-Acetylaminobutanal + NAD+ + H2O <=> 4-Acetamidobutanoate + NADH + H+ (R05050, EC 1.2.1.3). Catalysed by aldehyde dehydrogenase (NAD+): IV89_003371.
* 4-Aminobutyraldehyde => 4-Aminobutanoate. 4-Aminobutyraldehyde + NADP+ + H2O <=> 4-Aminobutanoate + NADPH + H+ (R01986, EC 1.2.1.3). Catalysed by aldehyde dehydrogenase (NAD+): IV89_003371.
* 4-Aminobutyraldehyde => 4-Aminobutanoate. 4-Aminobutyraldehyde + NAD+ + H2O <=> 4-Aminobutanoate + NADH + H+ (R02549, EC 1.2.1.3). Catalysed by aldehyde dehydrogenase (NAD+): IV89_003371.
* Carboxyspermidine => Spermidine. Carboxyspermidine <=> Spermidine + CO2 (R09081, EC 4.1.1.96). Catalysed by carboxynorspermidine decarboxylase: IV89_000934.
* L-Glutamate 5-semialdehyde => L-Glutamate. L-Glutamate 5-semialdehyde + NAD+ + H2O <=> L-Glutamate + NADH + H+ (R00245, EC 1.2.1.88). Catalysed by RHH-type transcriptional regulator, proline utilization regulon repressor / proline dehydrogenase / delta 1-pyrroline-5-carboxylate dehydrogenase: putA.
* (S)-1-Pyrroline-5-carboxylate => L-Glutamate. (S)-1-Pyrroline-5-carboxylate + NAD+ + 2 H2O <=> L-Glutamate + NADH + H+ (R00707, EC 1.2.1.88). Catalysed by RHH-type transcriptional regulator, proline utilization regulon repressor / proline dehydrogenase / delta 1-pyrroline-5-carboxylate dehydrogenase: putA.
* L-4-Hydroxyglutamate semialdehyde => L-erythro-4-Hydroxyglutamate. L-erythro-4-Hydroxyglutamate + NADH + H+ <=> L-4-Hydroxyglutamate semialdehyde + NAD+ + H2O (R05051, EC 1.2.1.88). Catalysed by RHH-type transcriptional regulator, proline utilization regulon repressor / proline dehydrogenase / delta 1-pyrroline-5-carboxylate dehydrogenase: putA.
* L-erythro-4-Hydroxyglutamate => (4R)-4-Hydroxy-2-oxoglutarate. L-erythro-4-Hydroxyglutamate + 2-Oxoglutarate <=> (4R)-4-Hydroxy-2-oxoglutarate + L-Glutamate (R05052, EC 2.6.1.1). Catalysed by aspartate aminotransferase: IV89_002350; aspartate aminotransferase: IV89_002497, IV89_003108.
* L-1-Pyrroline-3-hydroxy-5-carboxylate => L-erythro-4-Hydroxyglutamate. L-1-Pyrroline-3-hydroxy-5-carboxylate + NAD+ + 2 H2O <=> L-erythro-4-Hydroxyglutamate + NADH + H+ (R04444, EC 1.2.1.88). Catalysed by RHH-type transcriptional regulator, proline utilization regulon repressor / proline dehydrogenase / delta 1-pyrroline-5-carboxylate dehydrogenase: putA.
* L-1-Pyrroline-3-hydroxy-5-carboxylate => L-erythro-4-Hydroxyglutamate. L-1-Pyrroline-3-hydroxy-5-carboxylate + NADP+ + 2 H2O <=> L-erythro-4-Hydroxyglutamate + NADPH + H+ (R04445, EC 1.2.1.88). Catalysed by RHH-type transcriptional regulator, proline utilization regulon repressor / proline dehydrogenase / delta 1-pyrroline-5-carboxylate dehydrogenase: putA.
* Peptide => L-Proline. Peptide + H2O <=> L-Proline + Peptide (R00135, EC 3.4.11.5). Catalysed by proline iminopeptidase: pip (IV89_000316).
* Carboxynorspermidine => Norspermidine. Carboxynorspermidine <=> Norspermidine + CO2 (R09082, EC 4.1.1.96). Catalysed by carboxynorspermidine decarboxylase: IV89_000934.

Modules complete in this genome:
* Polyamine biosynthesis, arginine => ornithine => putrescine (M00134)
* Proline degradation, proline => glutamate (M00970)
